# Cardiolipin Biosynthesis CL(13:0/i-16:0/19:0/a-21:0) (SMP0198071)

Organism: Homo sapiens
Category: Metabolic

## Description
Cardiolipin (CL) is an important component of the inner mitochondrial membrane where it constitutes about 20% of the total lipid composition. It is essential for the optimal function of numerous enzymes that are involved in mitochondrial energy metabolism (Wikipedia). Cardiolipin biosynthesis occurs mainly in the mitochondria, but there also exists an alternative synthesis route for CDP-diacylglycerol that takes place in the endoplasmic reticulum. This second route may supplement this pathway. All membrane-localized enzymes are coloured dark green in the image. First, dihydroxyacetone phosphate (or glycerone phosphate) from glycolysis is used by the cytosolic enzyme glycerol-3-phosphate dehydrogenase [NAD(+)] to synthesize sn-glycerol 3-phosphate. Second, the mitochondrial outer membrane enzyme glycerol-3-phosphate acyltransferase esterifies an acyl-group to the sn-1 position of sn-glycerol 3-phosphate to form 1-acyl-sn-glycerol 3-phosphate (lysophosphatidic acid or LPA). Third, the enzyme 1-acyl-sn-glycerol-3-phosphate acyltransferase converts LPA into phosphatidic acid (PA or 1,2-diacyl-sn-glycerol 3-phosphate) by esterifying an acyl-group to the sn-2 position of the glycerol backbone. PA is then transferred to the inner mitochondrial membrane to continue cardiolipin synthesis. Fourth, magnesium-dependent phosphatidate cytidylyltransferase catalyzes the conversion of PA into CDP-diacylglycerol. Fifth, CDP-diacylglycerol--glycerol-3-phosphate 3-phosphatidyltransferase synthesizes phosphatidylglycerophosphate (PGP). Sixth, phosphatidylglycerophosphatase and protein-tyrosine phosphatase dephosphorylates PGP to form phosphatidylglycerol (PG). Last, cardiolipin synthase catalyzes the synthesis of cardiolipin by transferring a phosphatidyl group from a second CDP-diacylglycerol to PG. It requires a divalent metal cation cofactor.

## Proteins
Glycerol-3-phosphate dehydrogenase [NAD(+)], cytoplasmic (GPD1, P21695); 1-Acyl-sn-glycerol-3-phosphate acyltransferase epsilon (AGPAT5, Q9NUQ2); Phosphatidate cytidylyltransferase 2 (CDS2, O95674); CDP-diacylglycerol--glycerol-3-phosphate 3-phosphatidyltransferase, mitochondrial (PGS1, Q32NB8); Phosphatidylglycerophosphatase and protein-tyrosine phosphatase 1 (PTPMT1, Q8WUK0); Glycerol-3-phosphate acyltransferase

## Genes in the diagram
GPAM

## Metabolites
Coenzyme A; Cytidine monophosphate; Cytidine triphosphate; Dihydroxyacetone phosphate; Glycerol 3-phosphate; Hydrogen Ion; Isohexadecanoyl-CoA; NAD; NADH; PG(16:0/16:0); Phosphate; Pyrophosphate; Tridecanoyl-CoA; Water

## Reactions among these elements
1. Dihydroxyacetone phosphate + NADH => Glycerol 3-phosphate + NAD; enzyme: Glycerol-3-phosphate dehydrogenase [NAD(+)], cytoplasmic (GPD1)

## References
PMID 16678169, PMID 21173190, PMID 22409430, PMID 16460752, PMID 24549054, PMID 7772607, PMID 14702039, PMID 17974005